AGORA2 Enterococcus faecalis B1623: Purine synthesis
Organism: Enterococcus faecalis B1623
11 reactions and 12 genes.

1. adenylsuccinate lyase (ADSL1r), EC 4.3.2.2
   N6-(1,2-Dicarboxyethyl)-AMP ⇌ AMP + Fumarate  (cytosol)
   Genes: S9C_RS17440

2. adenylosuccinate lyase (ADSL2r), EC 4.3.2.2
   (S)-2-[5-Amino-1-(5-phospho-D-ribosyl)imidazole-4-carboxamido]succinate ⇌ 5-Amino-1-(5-Phospho-D-ribosyl)imidazole-4-carboxamide + Fumarate  (cytosol)
   Genes: S9C_RS17440

3. Phosphoribosylaminoimidazolecarboxamide Formyltransferase (AICART), EC 2.1.2.3
   10-Formyltetrahydrofolate + 5-Amino-1-(5-Phospho-D-ribosyl)imidazole-4-carboxamide ⇌ 5-Formamido-1-(5-phospho-D-ribosyl)imidazole-4-carboxamide + 5,6,7,8-Tetrahydrofolate  (cytosol)
   Genes: 1157347.3.2148_12.peg

4. IMP Cyclohydrolase (IMPC), EC 2.1.2.3, 3.5.4.10
   Water + IMP ⇌ 5-Formamido-1-(5-phospho-D-ribosyl)imidazole-4-carboxamide  (cytosol)
   Genes: 1157347.3.2148_12.peg

5. Glutamine Phosphoribosyldiphosphate Amidotransferase (GLUPRT), EC 2.4.2.14
   L-glutamine + Water + 5-Phospho-alpha-D-ribose 1-diphosphate → L-glutamate + Diphosphate + 5-Phospho-beta-D-ribosylamine  (cytosol)
   Genes: 1157347.3.2151.peg

6. phosphoribosylglycinamide synthetase (PRAGS), EC 6.3.4.13
   ATP + Glycine + 5-Phospho-beta-D-ribosylamine → ADP + N1-(5-Phospho-D-ribosyl)glycinamide + proton + hydrogenphosphate  (cytosol)
   Genes: 1157347.3.2147.peg

7. phosphoribosylglycinamide formyltransferase, irreversible (GARFTi), EC 2.1.2.2
   10-Formyltetrahydrofolate + N1-(5-Phospho-D-ribosyl)glycinamide → N2-Formyl-N1-(5-phospho-D-ribosyl)glycinamide + proton + 5,6,7,8-Tetrahydrofolate  (cytosol)
   Genes: 1157347.3.2149_3.peg

8. Phosphoribosylformylglycinamidine Synthase (PRFGS), EC 6.3.5.3
   ATP + N2-Formyl-N1-(5-phospho-D-ribosyl)glycinamide + L-glutamine + Water → ADP + 2-(Formamido)-N1-(5-phospho-D-ribosyl)acetamidine + L-glutamate + proton + hydrogenphosphate  (cytosol)
   Genes: 1157347.3.2152_5.peg or 1157347.3.2153_6.peg or 1157347.3.2154_7.peg

9. phosphoribosylaminoimidazole synthase (PRAIS), EC 6.3.3.1
   ATP + 2-(Formamido)-N1-(5-phospho-D-ribosyl)acetamidine → ADP + 5-amino-1-(5-phospho-D-ribosyl)imidazole + 2 proton + hydrogenphosphate  (cytosol)
   Genes: 1157347.3.2150_8.peg

10. Phosphoribosylaminoimidazole carboxylase (AIRC4), EC 4.1.1.21
   5-amino-1-(5-phospho-D-ribosyl)imidazole + ATP + Bicarbonate → 5-amino-1-(5-phospho-D-ribosyl)imidazole-4-carboxylate + ADP + proton + hydrogenphosphate  (cytosol)
   Genes: 1157347.3.2156_9.peg or 1157347.3.2646_15.peg

11. phosphoribosylaminoimidazolesuccinocarboxamide synthase (PRASCSi), EC 6.3.2.6
   5-amino-1-(5-phospho-D-ribosyl)imidazole-4-carboxylate + L-aspartate + ATP → (S)-2-[5-Amino-1-(5-phospho-D-ribosyl)imidazole-4-carboxamido]succinate + ADP + proton + hydrogenphosphate  (cytosol)
   Genes: 1157347.3.2155_10.peg

Genes: S9C_RS17440, 1157347.3.2148_12.peg, 1157347.3.2156_9.peg, 1157347.3.2646_15.peg, 1157347.3.2149_3.peg, 1157347.3.2151.peg, 1157347.3.2147.peg, 1157347.3.2150_8.peg, 1157347.3.2155_10.peg, 1157347.3.2152_5.peg, 1157347.3.2153_6.peg, 1157347.3.2154_7.peg